One subsystem of SRR9205553.asm1 (Gibbons-Lab/2021_microbiome_course_data), a genome-scale metabolic model of an organism or community that the file does not name: 4 reactions and 3 genes.
The model file names no subsystems; reactions are grouped by the subsystem or pathway that their identifiers have in BiGG, VMH, KEGG or MetaCyc, so a group may be only a fragment of its pathway.

1. Branched-chain-amino-acid transaminase
   (S)-3-Methyl-2-oxopentanoate + L-Glutamate <=> 2-Oxoglutarate + L-Isoleucine  (cytosol)
   Genes: k141_23_252

2. D-alanine transaminase, EC 2.6.1.21
   2-Oxoglutarate + D-Alanine <=> D-Glutamate + Pyruvate  (cytosol)
   Genes: k141_103_2
   Rhea 15869, 15870; KEGG R01148; MetaNetX MNXR95696

3. OIVD2E
   (S)-3-Methyl-2-oxopentanoate + Coenzyme A + 4 H+ + Nicotinamide adenine dinucleotide => CO2 + 2-methylbutanoyl-CoA + Nicotinamide adenine dinucleotide - reduced  (cytosol)

4. VOR2bE
   3-Methyl-2-oxobutanoate + Coenzyme A + Oxidized ferredoxin => CO2 + Reduced ferredoxin + H+ + Isobutyryl-CoA  (cytosol)
   Genes: k141_20_45

Genes: k141_103_2, k141_23_252, k141_20_45

Subsystem: Stickland Reaction